Carbon metabolism - Halorhabdus sp. CBA1104
KEGG pathway hala01200
Organism: Halorhabdus sp. CBA1104 (Prokaryotes > Archaea > Methanobacteriota > Halorhabdus)
Derived from the reference map by orthology, which does not show that the pathway is active here.
Class: Pathway map

Carbon metabolism is the most basic aspect of life. This map presents an overall view of central carbon metabolism, where the number of carbons is shown for each compound denoted by a circle, excluding a cofactor (CoA, CoM, THF, or THMPT) that is replaced by an asterisk. The map contains carbon utilization pathways of glycolysis (map00010), pentose phosphate pathway (map00030), and citrate cycle (map00020), and six known carbon fixation pathways (map00710 and map00720) as well as some pathways of methane metabolism (map00680). The six carbon fixation pathways are: (1) reductive pentose phosphate cycle (Calvin cycle) in plants and cyanobacteria that perform oxygenic photosynthesis, (2) reductive citrate cycle in photosynthetic green sulfur bacteria and some chemolithoautotrophs, (3) 3-hydroxypropionate bi-cycle in photosynthetic green nonsulfur bacteria, two variants of 4-hydroxybutyrate pathways in Crenarchaeota called (4) hydroxypropionate-hydroxybutyrate cycle and (5) dicarboxylate-hydroxybutyrate cycle, and (6) reductive acetyl-CoA pathway in methanogenic bacteria.

Pentose phosphate pathway, non-oxidative phase, fructose-6P => ribose-5P (module M00007, complete in this genome):
(1) D-Fructose 6-phosphate + D-Glyceraldehyde 3-phosphate <=> D-Erythrose 4-phosphate + D-Xylulose 5-phosphate (R01067, EC 2.2.1.1). Catalysed by transketolase: Hrd1104_02550, Hrd1104_02555.
(2) D-Erythrose 4-phosphate + D-Fructose 6-phosphate <=> Sedoheptulose 7-phosphate + D-Glyceraldehyde 3-phosphate. Sedoheptulose 7-phosphate + D-Glyceraldehyde 3-phosphate <=> D-Erythrose 4-phosphate + D-Fructose 6-phosphate (R08575, EC 2.2.1.2). Catalysed by transaldolase: fsa (Hrd1104_02560).
(3) Sedoheptulose 7-phosphate + D-Glyceraldehyde 3-phosphate <=> D-Ribose 5-phosphate + D-Xylulose 5-phosphate (R01641, EC 2.2.1.1). Catalysed by transketolase: Hrd1104_02550, Hrd1104_02555.
(4) D-Xylulose 5-phosphate <=> D-Ribulose 5-phosphate. D-Ribulose 5-phosphate <=> D-Xylulose 5-phosphate (R01529, EC 5.1.3.1). Catalysed by ribulose-phosphate 3-epimerase: rpe (Hrd1104_02580).
(5) D-Ribulose 5-phosphate <=> D-Ribose 5-phosphate. D-Ribose 5-phosphate <=> D-Ribulose 5-phosphate (R01056, EC 5.3.1.6). Catalysed by ribose 5-phosphate isomerase A: rpiA (Hrd1104_02190).

Citrate cycle, first carbon oxidation, oxaloacetate => 2-oxoglutarate (module M00010, complete in this genome):
(1) Oxaloacetate + Acetyl-CoA <=> Citrate. Citrate + CoA <=> Acetyl-CoA + H2O + Oxaloacetate (R00351, EC 2.3.3.1, 2.3.3.5). Catalysed by citrate synthase: Hrd1104_06505, Hrd1104_12615.
(2) Citrate => Isocitrate. Citrate <=> cis-Aconitate + H2O (R01325, EC 4.2.1.3). Catalysed by aconitate hydratase: Hrd1104_10045. Then: Isocitrate <=> cis-Aconitate + H2O (R01900, EC 4.2.1.3). Catalysed by aconitate hydratase: Hrd1104_10045. Alternatively: Citrate <=> Isocitrate (R01324, EC 4.2.1.3). Catalysed by aconitate hydratase: Hrd1104_10045.
(3) Isocitrate => 2-Oxoglutarate. Isocitrate + NADP+ <=> Oxalosuccinate + NADPH + H+ (R01899, EC 1.1.1.42). Catalysed by isocitrate dehydrogenase: Hrd1104_06115. Then: Oxalosuccinate <=> 2-Oxoglutarate + CO2 (R00268, EC 1.1.1.42). Catalysed by isocitrate dehydrogenase: Hrd1104_06115. Alternatively: Isocitrate + NADP+ <=> 2-Oxoglutarate + CO2 + NADPH + H+ (R00267, EC 1.1.1.42). Catalysed by isocitrate dehydrogenase: Hrd1104_06115.

Reductive pentose phosphate cycle (Calvin cycle) (module M00165, partly present):
(1) CO2 + D-Ribulose 1,5-bisphosphate => 3-Phospho-D-glycerate. Reaction R00024. No gene is listed for this step.
(2) 3-Phospho-D-glycerate <=> 3-Phospho-D-glyceroyl phosphate. Reaction R01512. No gene is listed for this step.
(3) 3-Phospho-D-glyceroyl phosphate <=> D-Glyceraldehyde 3-phosphate. D-Glyceraldehyde 3-phosphate + Orthophosphate + NAD+ <=> 3-Phospho-D-glyceroyl phosphate + NADH + H+ (R01061, EC 1.2.1.12). Catalysed by glyceraldehyde 3-phosphate dehydrogenase (phosphorylating): gap (Hrd1104_01600).
(4) D-Glyceraldehyde 3-phosphate <=> Glycerone phosphate (R01015, EC 5.3.1.1). Catalysed by triosephosphate isomerase (TIM): Hrd1104_02570, tpiA (Hrd1104_05835).
(5) D-Glyceraldehyde 3-phosphate + Glycerone phosphate <=> D-Fructose 1,6-bisphosphate. D-Fructose 1,6-bisphosphate <=> Glycerone phosphate + D-Glyceraldehyde 3-phosphate (R01068, EC 4.1.2.13). Catalysed by fructose 1,6-bisphosphate aldolase/phosphatase: Hrd1104_12230; fructose-bisphosphate aldolase, class II: Hrd1104_06180; fructose-bisphosphate aldolase / 2-amino-3,7-dideoxy-D-threo-hept-6-ulosonate synthase: Hrd1104_09430.
(6) D-Fructose 1,6-bisphosphate => D-Fructose 6-phosphate. D-Fructose 1,6-bisphosphate + H2O <=> D-Fructose 6-phosphate + Orthophosphate (R00762, EC 3.1.3.11). Catalysed by fructose 1,6-bisphosphate aldolase/phosphatase: Hrd1104_12230; fructose-1,6-bisphosphatase I: Hrd1104_11550.
(7) D-Fructose 6-phosphate + D-Glyceraldehyde 3-phosphate <=> D-Erythrose 4-phosphate + D-Xylulose 5-phosphate. Reaction R01067 (Hrd1104_02550, Hrd1104_02555), as in step 1 of module M00007.
(8) D-Erythrose 4-phosphate + Glycerone phosphate => Sedoheptulose 1,7-bisphosphate. Sedoheptulose 1,7-bisphosphate <=> Glycerone phosphate + D-Erythrose 4-phosphate (R01829, EC 4.1.2.13). Catalysed by fructose-bisphosphate aldolase, class II: Hrd1104_06180.
(9) From the product of step 7: D-Erythrose 4-phosphate + D-Fructose 6-phosphate <=> Sedoheptulose 7-phosphate + D-Glyceraldehyde 3-phosphate. Reaction R08575 (fsa), as in step 2 of module M00007.
(10) From the product of step 8: Sedoheptulose 1,7-bisphosphate => Sedoheptulose 7-phosphate. Reaction R01845. No gene is listed for this step.
(11) Sedoheptulose 7-phosphate + D-Glyceraldehyde 3-phosphate <=> D-Ribose 5-phosphate + D-Xylulose 5-phosphate. Reaction R01641 (Hrd1104_02550, Hrd1104_02555), as in step 3 of module M00007.
(12) D-Ribose 5-phosphate <=> D-Ribulose 5-phosphate. Reaction R01056 (rpiA), as in step 5 of module M00007.
(13) From the product of step 11: D-Xylulose 5-phosphate <=> D-Ribulose 5-phosphate. Reaction R01529 (rpe), as in step 4 of module M00007.
(14) D-Ribulose 5-phosphate => D-Ribulose 1,5-bisphosphate. Reaction R01523. No gene is listed for this step.

Glycolysis (Embden-Meyerhof pathway), glucose => pyruvate (module M00001, partly present):
(1) alpha-D-Glucose => alpha-D-Glucose 6-phosphate. ATP + alpha-D-Glucose <=> ADP + alpha-D-Glucose 6-phosphate (R01786, EC 2.7.1.2). Catalysed by glucokinase: Hrd1104_07395.
(2) alpha-D-Glucose 6-phosphate <=> D-Fructose 6-phosphate (R13199, EC 5.3.1.9). Catalysed by glucose-6-phosphate isomerase: Hrd1104_10420.
(3) D-Fructose 6-phosphate => D-Fructose 1,6-bisphosphate. Reaction R00756 or R05805. No gene is listed for this step.
(4) D-Fructose 1,6-bisphosphate <=> Glycerone phosphate + D-Glyceraldehyde 3-phosphate. Reaction R01068 (Hrd1104_12230, Hrd1104_06180, Hrd1104_09430), as in step 5 of module M00165.
(5) Glycerone phosphate <=> D-Glyceraldehyde 3-phosphate. Reaction R01015 (Hrd1104_02570, tpiA), as in step 4 of module M00165.
(6) D-Glyceraldehyde 3-phosphate <=> 3-Phospho-D-glyceroyl phosphate. Reaction R01061 (gap), as in step 3 of module M00165.
(7) 3-Phospho-D-glyceroyl phosphate <=> 3-Phospho-D-glycerate. Reaction R01512. No gene is listed for this step.
(8) 3-Phospho-D-glycerate <=> 2-Phospho-D-glycerate. 2-Phospho-D-glycerate <=> 3-Phospho-D-glycerate (R01518, EC 5.4.2.12). Catalysed by 2,3-bisphosphoglycerate-independent phosphoglycerate mutase: Hrd1104_03050.
(9) 2-Phospho-D-glycerate <=> Phosphoenolpyruvate. 2-Phospho-D-glycerate <=> Phosphoenolpyruvate + H2O (R00658, EC 4.2.1.11). Catalysed by enolase 1/2/3: Hrd1104_07310.
(10) Phosphoenolpyruvate => Pyruvate. ATP + Pyruvate <=> ADP + Phosphoenolpyruvate (R00200, EC 2.7.1.40). Catalysed by pyruvate kinase: pyk (Hrd1104_07390).

Citrate cycle (TCA cycle, Krebs cycle) (module M00009, partly present):
(1) Acetyl-CoA + Oxaloacetate <=> Citrate. Reaction R00351 (Hrd1104_06505, Hrd1104_12615), as in step 1 of module M00010.
(2) Citrate => Isocitrate. Reaction R01325 (Hrd1104_10045), as in step 2 of module M00010. Then: Reaction R01900 (Hrd1104_10045), as in step 2 of module M00010. Alternatively: Reaction R01324 (Hrd1104_10045), as in step 2 of module M00010.
(3) Isocitrate => 2-Oxoglutarate. Reaction R01899 (Hrd1104_06115), as in step 3 of module M00010. Then: Reaction R00268 (Hrd1104_06115), as in step 3 of module M00010. Alternatively: Reaction R00267 (Hrd1104_06115), as in step 3 of module M00010.
(4) 2-Oxoglutarate + Enzyme N6-(lipoyl)lysine => [Dihydrolipoyllysine-residue succinyltransferase] S-succinyldihydrolipoyllysine. Reaction R00621 then R03316 or R01700. No gene is listed for this step.
(5) [Dihydrolipoyllysine-residue succinyltransferase] S-succinyldihydrolipoyllysine => Succinyl-CoA + Enzyme N6-(dihydrolipoyl)lysine. Reaction R02570. No gene is listed for this step.
(6) Enzyme N6-(dihydrolipoyl)lysine => Enzyme N6-(lipoyl)lysine. Enzyme N6-(dihydrolipoyl)lysine + NAD+ <=> Enzyme N6-(lipoyl)lysine + NADH + H+ (R07618, EC 1.8.1.4). Catalysed by dihydrolipoyl dehydrogenase: lpdA (Hrd1104_05205).
Alternative to steps 4-5: 2-Oxoglutarate <=> Succinyl-CoA. 2 Reduced ferredoxin + Succinyl-CoA + CO2 + 2 H+ <=> 2 Oxidized ferredoxin + 2-Oxoglutarate + CoA (R01197, EC 1.2.7.11, 1.2.7.3). Catalysed by 2-oxoglutarate/2-oxoacid ferredoxin oxidoreductase subunit alpha: Hrd1104_08125; 2-oxoglutarate/2-oxoacid ferredoxin oxidoreductase subunit beta: Hrd1104_08130.
(7) Succinyl-CoA <=> Succinate. ATP + Succinate + CoA <=> ADP + Orthophosphate + Succinyl-CoA (R00405, EC 6.2.1.5). Catalysed by succinyl-CoA synthetase alpha subunit: sucD (Hrd1104_04075).
(8) Succinate <=> Fumarate. Quinone + Succinate <=> Hydroquinone + Fumarate (R02164, EC 1.3.5.1). Catalysed by succinate dehydrogenase flavoprotein subunit: Hrd1104_06065; succinate dehydrogenase iron-sulfur subunit: Hrd1104_06070; succinate dehydrogenase cytochrome b subunit: sdhC (Hrd1104_06080); succinate dehydrogenase membrane anchor subunit: Hrd1104_06075.
(9) Fumarate <=> (S)-Malate. (S)-Malate <=> Fumarate + H2O (R01082, EC 4.2.1.2). Catalysed by fumarate hydratase, class II: Hrd1104_08280.
(10) (S)-Malate => Oxaloacetate. Reaction R00342 or R00361. No gene is listed for this step.

Glycine cleavage system (module M00621, partly present):
(1) Glycine + Lipoylprotein => [Protein]-S8-aminomethyldihydrolipoyllysine + CO2. Reaction R03425. No gene is listed for this step.
(2) [Protein]-S8-aminomethyldihydrolipoyllysine + Tetrahydrofolate <=> Dihydrolipoylprotein + 5,10-Methylenetetrahydrofolate + Ammonia (R04125, EC 2.1.2.10). Catalysed by glycine cleavage system T protein (aminomethyltransferase): Hrd1104_03760.
(3) Dihydrolipoylprotein => Lipoylprotein. Dihydrolipoylprotein + NAD+ <=> Lipoylprotein + NADH + H+ (R03815, EC 1.8.1.4). Catalysed by dihydrolipoyl dehydrogenase: lpdA.
(4) From the substrate of step 2: Glycine + Tetrahydrofolate => Ammonia + 5,10-Methylenetetrahydrofolate. Glycine + Tetrahydrofolate + NAD+ <=> 5,10-Methylenetetrahydrofolate + Ammonia + CO2 + NADH + H+ (R01221, EC 1.4.1.27). Catalysed by dihydrolipoyl dehydrogenase: lpdA; glycine cleavage system T protein (aminomethyltransferase): Hrd1104_03760.

Serine biosynthesis, glycerate-3P => serine (module M00020, partly present):
(1) 3-Phospho-D-glycerate => 3-Phosphonooxypyruvate. 3-Phospho-D-glycerate + NAD+ <=> 3-Phosphonooxypyruvate + NADH + H+ (R01513, EC 1.1.1.95). Catalysed by D-3-phosphoglycerate dehydrogenase / 2-oxoglutarate reductase: Hrd1104_09950, Hrd1104_12260.
(2) 3-Phosphonooxypyruvate => O-Phospho-L-serine. Reaction R04173. No gene is listed for this step.
(3) O-Phospho-L-serine => L-Serine. O-Phospho-L-serine + H2O <=> L-Serine + Orthophosphate (R00582, EC 3.1.3.3). Catalysed by phosphoserine phosphatase: serB (Hrd1104_10810).

C4-dicarboxylic acid cycle, NADP - malic enzyme type (module M00172, partly present):
(1) Phosphoenolpyruvate => Oxaloacetate. Orthophosphate + Oxaloacetate <=> H2O + Phosphoenolpyruvate + CO2 (R00345, EC 4.1.1.31). Catalysed by phosphoenolpyruvate carboxylase: Hrd1104_07430.
(2) Oxaloacetate <=> (S)-Malate. Reaction R00343. No gene is listed for this step.
(3) (S)-Malate <=> Pyruvate + CO2. (S)-Malate + NADP+ <=> Pyruvate + CO2 + NADPH + H+ (R00216, EC 1.1.1.40). Catalysed by malate dehydrogenase (oxaloacetate-decarboxylating)(NADP+): Hrd1104_06030.
(4) Pyruvate => Phosphoenolpyruvate. Reaction R00206. No gene is listed for this step.

Further reactions:
Acetoacetyl-CoA <=> Acetyl-CoA. 2 Acetyl-CoA <=> CoA + Acetoacetyl-CoA (R00238, EC 2.3.1.9). Catalysed by acetyl-CoA C-acetyltransferase: Hrd1104_04330.
Acetyl-CoA <=> Pyruvate. 2 Reduced ferredoxin + Acetyl-CoA + CO2 + 2 H+ <=> 2 Oxidized ferredoxin + Pyruvate + CoA (R01196, EC 1.2.7.1, 1.2.7.11). Catalysed by pyruvate ferredoxin oxidoreductase alpha subunit: Hrd1104_03140, Hrd1104_07445; pyruvate ferredoxin oxidoreductase beta subunit: Hrd1104_03145, Hrd1104_07450; pyruvate ferredoxin oxidoreductase delta subunit: Hrd1104_07440; pyruvate ferredoxin oxidoreductase gamma subunit: Hrd1104_07435; 2-oxoglutarate/2-oxoacid ferredoxin oxidoreductase subunit alpha: Hrd1104_08125; 2-oxoglutarate/2-oxoacid ferredoxin oxidoreductase subunit beta: Hrd1104_08130.
(R)-3-Hydroxybutanoyl-CoA <=> Crotonoyl-CoA. (R)-3-Hydroxybutanoyl-CoA <=> Crotonoyl-CoA + H2O (R03027, EC 4.2.1.55). Catalysed by 3-hydroxybutyryl-CoA dehydratase: Hrd1104_11760.
Glycine => L-Serine. 5,10-Methylenetetrahydrofolate + Glycine + H2O <=> Tetrahydrofolate + L-Serine (R00945, EC 2.1.2.1). Catalysed by glycine hydroxymethyltransferase: Hrd1104_04795.
D-Glycerate => 2-Phospho-D-glycerate. D-Glycerate + ATP <=> 2-Phospho-D-glycerate + ADP (R08572, EC 2.7.1.165). Catalysed by glycerate 2-kinase: Hrd1104_07935.
D-Glucono-1,5-lactone 6-phosphate => 6-Phospho-D-gluconate. D-Glucono-1,5-lactone 6-phosphate + H2O <=> 6-Phospho-D-gluconate (R02035, EC 3.1.1.31). Catalysed by 6-phosphogluconolactonase: Hrd1104_10365.
5-Formyl-5,6,7,8-tetrahydromethanopterin <=> 5,10-Methenyltetrahydromethanopterin. 5,10-Methenyltetrahydromethanopterin + H2O <=> 5-Formyl-5,6,7,8-tetrahydromethanopterin + H+ (R03464, EC 3.5.4.27). Catalysed by methenyltetrahydromethanopterin cyclohydrolase: Hrd1104_00960.
5,10-Methylenetetrahydromethanopterin => 5-Methyl-5,6,7,8-tetrahydromethanopterin. 5,10-Methylenetetrahydromethanopterin + Reduced coenzyme F420 <=> 5-Methyl-5,6,7,8-tetrahydromethanopterin + Coenzyme F420 (R04464, EC 1.5.98.2). Catalysed by 5,10-methylenetetrahydromethanopterin reductase: Hrd1104_10095.
Acetate => Acetyl-CoA. ATP + Acetate + CoA <=> AMP + Diphosphate + Acetyl-CoA (R00235, EC 6.2.1.1). Catalysed by acetyl-CoA synthetase: acs (Hrd1104_03165).
10-Formyltetrahydrofolate => 5,10-Methenyltetrahydrofolate. 5,10-Methenyltetrahydrofolate + H2O <=> 10-Formyltetrahydrofolate + H+ (R01655, EC 3.5.4.9). Catalysed by methylenetetrahydrofolate dehydrogenase (NADP+) / methenyltetrahydrofolate cyclohydrolase: Hrd1104_04800.
5,10-Methenyltetrahydrofolate => 5,10-Methylenetetrahydrofolate. 5,10-Methylenetetrahydrofolate + NADP+ <=> 5,10-Methenyltetrahydrofolate + NADPH (R01220, EC 1.5.1.5). Catalysed by methylenetetrahydrofolate dehydrogenase (NADP+) / methenyltetrahydrofolate cyclohydrolase: Hrd1104_04800.
2-Dehydro-3-deoxy-D-gluconate => 2-Dehydro-3-deoxy-6-phospho-D-gluconate. ATP + 2-Dehydro-3-deoxy-D-gluconate <=> ADP + 2-Dehydro-3-deoxy-6-phospho-D-gluconate (R01541, EC 2.7.1.178). Catalysed by 2-dehydro-3-deoxyglucono/galactono-kinase: Hrd1104_03770.
O-Acetyl-L-serine + Hydrogen sulfide => L-Cysteine. O-Acetyl-L-serine + Hydrogen sulfide <=> L-Cysteine + Acetate (R00897, EC 2.5.1.47). Catalysed by cysteine synthase: Hrd1104_07195, cysK (Hrd1104_07485).
D-Ribose 5-phosphate <=> 5-Phospho-alpha-D-ribose 1-diphosphate. ATP + D-Ribose 5-phosphate <=> AMP + 5-Phospho-alpha-D-ribose 1-diphosphate (R01049, EC 2.7.6.1). Catalysed by ribose-phosphate pyrophosphokinase: prs (Hrd1104_11675).
2-Oxoglutarate <=> L-Glutamate. L-Glutamate + NADP+ + H2O <=> 2-Oxoglutarate + Ammonia + NADPH + H+ (R00248, EC 1.4.1.3). Catalysed by glutamate dehydrogenase (NAD(P)+): Hrd1104_04685.
(Z)-But-2-ene-1,2,3-tricarboxylate <=> (2S,3R)-3-Hydroxybutane-1,2,3-tricarboxylate. (2S,3R)-3-Hydroxybutane-1,2,3-tricarboxylate <=> (Z)-But-2-ene-1,2,3-tricarboxylate + H2O (R04425, EC 4.2.1.99). Catalysed by aconitate hydratase A / 2-methylisocitrate dehydratase: Hrd1104_10045.
Pyruvate => Acetyl-CoA. Pyruvate + CoA + NAD+ <=> Acetyl-CoA + CO2 + NADH + H+ (R00209, EC 1.2.1.104). Catalysed by dihydrolipoyl dehydrogenase: lpdA.
2-Oxoglutarate => Succinyl-CoA. 2-Oxoglutarate + CoA + NAD+ <=> Succinyl-CoA + CO2 + NADH + H+ (R08549, EC 1.2.1.105). Catalysed by dihydrolipoyl dehydrogenase: lpdA.
alpha-D-Glucose 6-phosphate <=> beta-D-Fructose 6-phosphate (R02740, EC 5.3.1.9). Catalysed by glucose-6-phosphate isomerase: Hrd1104_10420.
L-Serine => Ammonia + Pyruvate. L-Serine <=> Pyruvate + Ammonia (R00220, EC 4.3.1.19). Catalysed by threonine dehydratase: Hrd1104_12600.
Formate => CO2. Formate + NAD+ <=> H+ + CO2 + NADH (R00519, EC 1.17.1.9). Catalysed by formate dehydrogenase major subunit: Hrd1104_12730.

Modules complete in this genome:
Citrate cycle, first carbon oxidation, oxaloacetate => 2-oxoglutarate (M00010)
PRPP biosynthesis, ribose-5P => PRPP (M00005)
Pentose phosphate pathway, non-oxidative phase, fructose-6P => ribose-5P (M00007)
Pyruvate oxidation, pyruvate => acetyl-CoA (M00307)
